modelPP_Insulin (edkerk/pcSecYeastSpecies): Reactions with no subsystem (part 71 of 115)
Organism: Komagataella phaffii GS115
18082 reactions and 849 genes.

14623. Biding of PAS_chr4_0450-SRPC-SRC to the translocator SEC61C SRCPC and SRC dissociation
   2 H2O + 2 GTP + PAS_chr4_0450_translocate_2 → H+ + 2 Phosphate + 2 GDP + PAS_chr4_0450_translocate_3  (cytoplasm)

14624. Biding of PAS_chr4_0450-SRPC-SRC to the translocator SEC61C alternative SRCPC and SRC dissociation
   2 H2O + 2 GTP + PAS_chr4_0450_translocate_2 → H+ + 2 Phosphate + 2 GDP + PAS_chr4_0450_translocate_3  (cytoplasm)

14625. PAS_chr4_0450_ERNG_NG_OSTC_complex ER N-glycosylation
   (Glc)3(GlcNAc)2(Man)9(PP-Dol)1 + PAS_chr4_0450 → Dolichyl phosphate + PAS_chr4_0450_G3M9  (endoplasmic reticulum)

14626. PAS_chr4_0450_ERNG_FLI_NG_Cwh41p_complex ER Glycan trimming I
   H2O + PAS_chr4_0450_G3M9 → D-Glucose + PAS_chr4_0450_G2M9  (endoplasmic reticulum)

14627. PAS_chr4_0450_ERNG_FLII_NG_Rot2p_complex ER Glycan trimming II
   H2O + PAS_chr4_0450_G2M9 → D-Glucose + PAS_chr4_0450_G1M9  (endoplasmic reticulum)

14628. PAS_chr4_0450_ERNG_FLIII_NG_Rot2p_complex ER Glycan trimming III
   H2O + PAS_chr4_0450_G1M9 → D-Glucose + PAS_chr4_0450_M9  (endoplasmic reticulum)

14629. PAS_chr4_0450_ERNG_FLIV_NG_Mns1p_complex ER demanosylation I
   H2O + PAS_chr4_0450_M9 → D-Mannose + PAS_chr4_0450_M8  (endoplasmic reticulum)

14630. PAS_chr4_0450_M8_COPII_TransM_ERGL1B_sec_Sec12p_Sar1p_Sec23p_Sec24p_Bet1p_Bos1p_complex Pre budding complex forming for soluble proteins
   H2O + GTP + PAS_chr4_0450_M8 → Phosphate + H+ + GDP + PAS_chr4_0450_M8_COP_coated  (endoplasmic reticulum)

14631. PAS_chr4_0450_M8_COPII_TransM_ERGL1B_sec_Sec12p_Sar1p_Shl23p_Lst1p_Bet1p_Bos1p_complex Pre budding complex forming for soluble proteins
   H2O + GTP + PAS_chr4_0450_M8 → Phosphate + H+ + GDP + PAS_chr4_0450_M8_COP_coated  (endoplasmic reticulum)

14632. PAS chr4 0450 M9 ERAD misfold sec Kar2p complex
   16 ATP + 16 H2O + PAS_chr4_0450_M9 → 16 ADP + 16 Phosphate + 16 H+ + PAS_chr4_0450_M9_misf  (endoplasmic reticulum)

14633. PAS chr4 0450 M9 ERAD2B
   PAS_chr4_0450_M9_misf → PAS_chr4_0450_M9_misf_G1  (endoplasmic reticulum)

14634. PAS_chr4_0450_M9_ER demanosylation_s_ERAD3A_sec_Mns1p_complex
   H2O + PAS_chr4_0450_M9_misf_G1 → D-Mannose + PAS_chr4_0450_M9_misf_G2  (endoplasmic reticulum)

14635. PAS_chr4_0450_M9_ERNG_FL_NG_Htm1p_Pdi1P complex ER demanosylation
   H2O + PAS_chr4_0450_M9_misf_G2 → D-Mannose + PAS_chr4_0450_M9_misf_G3  (endoplasmic reticulum)

14636. PAS chr4 0450 M9 GPImisfoldII
   PAS_chr4_0450_M9_misf_G3 → PAS_chr4_0450_M9_misf_G4  (endoplasmic reticulum)

14637. PAS chr4 0450 M9 sec Ubc6p Ubc7p Hrd1p Hrd3p Der1p complex
   PAS_chr4_0450_M9_misf_G4 → PAS_chr4_0450_M9_misf_G5  (endoplasmic reticulum)

14638. PAS chr4 0450 M9 ERADM2 sec Ubc6p Ubc7p Doa10p complex
   PAS_chr4_0450_M9_misf_G4 → PAS_chr4_0450_M9_misf_G5  (endoplasmic reticulum)

14639. PAS chr4 0450 M9 cycle accumulation
   PAS_chr4_0450_M9_misf → PAS_chr4_0450_M9_misf2  (endoplasmic reticulum)

14640. PAS chr4 0450 M9 cycle accumulation sec acc kar2p complex
   160 ATP + 160 H2O + PAS_chr4_0450_M9_misf2 → 160 ADP + 160 Phosphate + 160 H+ + PAS_chr4_0450_M9_misfolding_acc  (endoplasmic reticulum)

14641. PAS_chr4_0451_Post_translation_PSTA_sec_RAC_complex
   PAS_chr4_0451_peptide → PAS_chr4_0451_translocate_1  (cytoplasm)

14642. PAS_chr4_0451_Post_translation_PSTA_sec_Ssa1_Ydj1_Snl1_complex
   H2O + ATP + PAS_chr4_0451_translocate_1 → H+ + Phosphate + ADP + PAS_chr4_0451_translocate_2  (cytoplasm)

14643. PAS_chr4_0451_Post_translation_PSTA_sec_SEC61SEC63C_complex
   PAS_chr4_0451_translocate_2 → PAS_chr4_0451_translocate_3  (cytoplasm)

14644. PAS_chr4_0451_ERNG_NG_OSTC_complex ER N-glycosylation
   (Glc)3(GlcNAc)2(Man)9(PP-Dol)1 + PAS_chr4_0451 → Dolichyl phosphate + PAS_chr4_0451_G3M9  (endoplasmic reticulum)

14645. PAS_chr4_0451_ERNG_FLI_NG_Cwh41p_complex ER Glycan trimming I
   H2O + PAS_chr4_0451_G3M9 → D-Glucose + PAS_chr4_0451_G2M9  (endoplasmic reticulum)

14646. PAS_chr4_0451_ERNG_FLII_NG_Rot2p_complex ER Glycan trimming II
   H2O + PAS_chr4_0451_G2M9 → D-Glucose + PAS_chr4_0451_G1M9  (endoplasmic reticulum)

14647. PAS_chr4_0451_ERNG_FLIII_NG_Rot2p_complex ER Glycan trimming III
   H2O + PAS_chr4_0451_G1M9 → D-Glucose + PAS_chr4_0451_M9  (endoplasmic reticulum)

14648. PAS_chr4_0451_ERNG_FLIV_NG_Mns1p_complex ER demanosylation I
   H2O + PAS_chr4_0451_M9 → D-Mannose + PAS_chr4_0451_M8  (endoplasmic reticulum)

14649. PAS_chr4_0451_M8_COPII_TransM_ERGL1B_sec_Sec12p_Sar1p_Sec23p_Sec24p_Bet1p_Bos1p_complex Pre budding complex forming for soluble proteins
   H2O + GTP + PAS_chr4_0451_M8 → Phosphate + H+ + GDP + PAS_chr4_0451_M8_COP_coated  (endoplasmic reticulum)

14650. PAS_chr4_0451_M8_COPII_TransM_ERGL1B_sec_Sec12p_Sar1p_Shl23p_Lst1p_Bet1p_Bos1p_complex Pre budding complex forming for soluble proteins
   H2O + GTP + PAS_chr4_0451_M8 → Phosphate + H+ + GDP + PAS_chr4_0451_M8_COP_coated  (endoplasmic reticulum)

14651. PAS chr4 0451 M9 ERAD misfold sec Kar2p complex
   16 ATP + 16 H2O + PAS_chr4_0451_M9 → 16 ADP + 16 Phosphate + 16 H+ + PAS_chr4_0451_M9_misf  (endoplasmic reticulum)

14652. PAS chr4 0451 M9 ERAD2B
   PAS_chr4_0451_M9_misf → PAS_chr4_0451_M9_misf_G1  (endoplasmic reticulum)

14653. PAS_chr4_0451_M9_ER demanosylation_s_ERAD3A_sec_Mns1p_complex
   H2O + PAS_chr4_0451_M9_misf_G1 → D-Mannose + PAS_chr4_0451_M9_misf_G2  (endoplasmic reticulum)

14654. PAS_chr4_0451_M9_ERNG_FL_NG_Htm1p_Pdi1P complex ER demanosylation
   H2O + PAS_chr4_0451_M9_misf_G2 → D-Mannose + PAS_chr4_0451_M9_misf_G3  (endoplasmic reticulum)

14655. PAS chr4 0451 M9 GPImisfoldII
   PAS_chr4_0451_M9_misf_G3 → PAS_chr4_0451_M9_misf_G4  (endoplasmic reticulum)

14656. PAS chr4 0451 M9 sec Ubc6p Ubc7p Hrd1p Hrd3p Der1p complex
   PAS_chr4_0451_M9_misf_G4 → PAS_chr4_0451_M9_misf_G5  (endoplasmic reticulum)

14657. PAS chr4 0451 M9 ERADM2 sec Ubc6p Ubc7p Doa10p complex
   PAS_chr4_0451_M9_misf_G4 → PAS_chr4_0451_M9_misf_G5  (endoplasmic reticulum)

14658. PAS chr4 0451 M9 cycle accumulation
   PAS_chr4_0451_M9_misf → PAS_chr4_0451_M9_misf2  (endoplasmic reticulum)

14659. PAS chr4 0451 M9 cycle accumulation sec acc kar2p complex
   160 ATP + 160 H2O + PAS_chr4_0451_M9_misf2 → 160 ADP + 160 Phosphate + 160 H+ + PAS_chr4_0451_M9_misfolding_acc  (endoplasmic reticulum)

14660. PAS_chr4_0465_Post_translation_PSTA_sec_RAC_complex
   PAS_chr4_0465_peptide → PAS_chr4_0465_translocate_1  (cytoplasm)

14661. PAS_chr4_0465_Post_translation_PSTA_sec_Ssa1_Ydj1_Snl1_complex
   H2O + ATP + PAS_chr4_0465_translocate_1 → H+ + Phosphate + ADP + PAS_chr4_0465_translocate_2  (cytoplasm)

14662. PAS_chr4_0465_Post_translation_PSTA_sec_SEC61SEC63C_complex
   PAS_chr4_0465_translocate_2 → PAS_chr4_0465_translocate_3  (cytoplasm)

14663. PAS_chr4_0465_ERNG_NG_OSTC_complex ER N-glycosylation
   2 (Glc)3(GlcNAc)2(Man)9(PP-Dol)1 + PAS_chr4_0465 → 2 Dolichyl phosphate + PAS_chr4_0465_G3M9  (endoplasmic reticulum)

14664. PAS_chr4_0465_ERNG_FLI_NG_Cwh41p_complex ER Glycan trimming I
   2 H2O + PAS_chr4_0465_G3M9 → 2 D-Glucose + PAS_chr4_0465_G2M9  (endoplasmic reticulum)

14665. PAS_chr4_0465_ERNG_FLII_NG_Rot2p_complex ER Glycan trimming II
   2 H2O + PAS_chr4_0465_G2M9 → 2 D-Glucose + PAS_chr4_0465_G1M9  (endoplasmic reticulum)

14666. PAS_chr4_0465_ERNG_FLIII_NG_Rot2p_complex ER Glycan trimming III
   2 H2O + PAS_chr4_0465_G1M9 → 2 D-Glucose + PAS_chr4_0465_M9  (endoplasmic reticulum)

14667. PAS_chr4_0465_ERNG_FLIV_NG_Mns1p_complex ER demanosylation I
   2 H2O + PAS_chr4_0465_M9 → 2 D-Mannose + PAS_chr4_0465_M8  (endoplasmic reticulum)

14668. PAS_chr4_0465_M8_COPII_TransM_ERGL1B_sec_Sec12p_Sar1p_Sec23p_Sec24p_Bet1p_Bos1p_complex Pre budding complex forming for soluble proteins
   H2O + GTP + PAS_chr4_0465_M8 → Phosphate + H+ + GDP + PAS_chr4_0465_M8_COP_coated  (endoplasmic reticulum)

14669. PAS_chr4_0465_M8_COPII_TransM_ERGL1B_sec_Sec12p_Sar1p_Shl23p_Lst1p_Bet1p_Bos1p_complex Pre budding complex forming for soluble proteins
   H2O + GTP + PAS_chr4_0465_M8 → Phosphate + H+ + GDP + PAS_chr4_0465_M8_COP_coated  (endoplasmic reticulum)

14670. PAS chr4 0465 M9 ERAD misfold sec Kar2p complex
   12 ATP + 12 H2O + PAS_chr4_0465_M9 → 12 ADP + 12 Phosphate + 12 H+ + PAS_chr4_0465_M9_misf  (endoplasmic reticulum)

14671. PAS chr4 0465 M9 ERAD2B
   PAS_chr4_0465_M9_misf → PAS_chr4_0465_M9_misf_G1  (endoplasmic reticulum)

14672. PAS_chr4_0465_M9_ER demanosylation_s_ERAD3A_sec_Mns1p_complex
   2 H2O + PAS_chr4_0465_M9_misf_G1 → 2 D-Mannose + PAS_chr4_0465_M9_misf_G2  (endoplasmic reticulum)

14673. PAS_chr4_0465_M9_ERNG_FL_NG_Htm1p_Pdi1P complex ER demanosylation
   2 H2O + PAS_chr4_0465_M9_misf_G2 → 2 D-Mannose + PAS_chr4_0465_M9_misf_G3  (endoplasmic reticulum)

14674. PAS chr4 0465 M9 GPImisfoldII
   PAS_chr4_0465_M9_misf_G3 → PAS_chr4_0465_M9_misf_G4  (endoplasmic reticulum)

14675. PAS chr4 0465 M9 sec Ubc6p Ubc7p Hrd1p Hrd3p Der1p complex
   PAS_chr4_0465_M9_misf_G4 → PAS_chr4_0465_M9_misf_G5  (endoplasmic reticulum)

14676. PAS chr4 0465 M9 ERADM2 sec Ubc6p Ubc7p Doa10p complex
   PAS_chr4_0465_M9_misf_G4 → PAS_chr4_0465_M9_misf_G5  (endoplasmic reticulum)

14677. PAS chr4 0465 M9 cycle accumulation
   PAS_chr4_0465_M9_misf → PAS_chr4_0465_M9_misf2  (endoplasmic reticulum)

14678. PAS chr4 0465 M9 cycle accumulation sec acc kar2p complex
   120 ATP + 120 H2O + PAS_chr4_0465_M9_misf2 → 120 ADP + 120 Phosphate + 120 H+ + PAS_chr4_0465_M9_misfolding_acc  (endoplasmic reticulum)

14679. PAS_chr4_0470 folding into c
   PAS_chr4_0470_peptide → PAS_chr4_0470_folding  (cytoplasm)

14680. PAS_chr4_0470 Misfolding
   PAS_chr4_0470_folding → PAS_chr4_0470_misfolding  (cytoplasm)

14681. PAS_chr4_0470 Misfolding
   PAS_chr4_0470_misfolding → PAS_chr4_0470_subunit  (cytoplasm)

14682. r_PAS_chr4_0470_subunit_degradation
   674 H2O + 674 ATP + PAS_chr4_0470_subunit → 674 H+ + 674 Phosphate + 21 L-Glutamine + 31 L-Glutamate + 674 ADP + 9 L-Methionine + 36 L-Serine + 45 L-Alanine + 22 L-Aspartate + 37 Glycine + 25 L-Asparagine + 15 L-Arginine + 5 L-Tryptophan + 26 L-Phenylalanine + 37 L-Lysine + 10 L-Tyrosine + 35 L-Threonine + 7 L-Cysteine + 36 L-Leucine + 8 L-Histidine + 46 L-Valine + 32 L-Proline + 37 L-Isoleucine  (cytoplasm)

14683. PAS_chr4_0471_Post_translation_PSTA_sec_RAC_complex
   PAS_chr4_0471_peptide → PAS_chr4_0471_translocate_1  (cytoplasm)

14684. PAS_chr4_0471_Post_translation_PSTA_sec_Ssa1_Ydj1_Snl1_complex
   H2O + ATP + PAS_chr4_0471_translocate_1 → H+ + Phosphate + ADP + PAS_chr4_0471_translocate_2  (cytoplasm)

14685. PAS_chr4_0471_Post_translation_PSTA_sec_SEC61SEC63C_complex
   PAS_chr4_0471_translocate_2 → PAS_chr4_0471_translocate_3  (cytoplasm)

14686. PAS_chr4_0471_ERNG_NG_OSTC_complex ER N-glycosylation
   (Glc)3(GlcNAc)2(Man)9(PP-Dol)1 + PAS_chr4_0471 → Dolichyl phosphate + PAS_chr4_0471_G3M9  (endoplasmic reticulum)

14687. PAS_chr4_0471_ERNG_FLI_NG_Cwh41p_complex ER Glycan trimming I
   H2O + PAS_chr4_0471_G3M9 → D-Glucose + PAS_chr4_0471_G2M9  (endoplasmic reticulum)

14688. PAS_chr4_0471_ERNG_FLII_NG_Rot2p_complex ER Glycan trimming II
   H2O + PAS_chr4_0471_G2M9 → D-Glucose + PAS_chr4_0471_G1M9  (endoplasmic reticulum)

14689. PAS_chr4_0471_ERNG_FLIII_NG_Rot2p_complex ER Glycan trimming III
   H2O + PAS_chr4_0471_G1M9 → D-Glucose + PAS_chr4_0471_M9  (endoplasmic reticulum)

14690. PAS_chr4_0471_ERNG_FLIV_NG_Mns1p_complex ER demanosylation I
   H2O + PAS_chr4_0471_M9 → D-Mannose + PAS_chr4_0471_M8  (endoplasmic reticulum)

14691. PAS_chr4_0471_M8_COPII_TransM_ERGL1B_sec_Sec12p_Sar1p_Sec23p_Sec24p_Bet1p_Bos1p_complex Pre budding complex forming for soluble proteins
   H2O + GTP + PAS_chr4_0471_M8 → Phosphate + H+ + GDP + PAS_chr4_0471_M8_COP_coated  (endoplasmic reticulum)

14692. PAS_chr4_0471_M8_COPII_TransM_ERGL1B_sec_Sec12p_Sar1p_Shl23p_Lst1p_Bet1p_Bos1p_complex Pre budding complex forming for soluble proteins
   H2O + GTP + PAS_chr4_0471_M8 → Phosphate + H+ + GDP + PAS_chr4_0471_M8_COP_coated  (endoplasmic reticulum)

14693. PAS chr4 0471 M9 ERAD misfold sec Kar2p complex
   13 ATP + 13 H2O + PAS_chr4_0471_M9 → 13 ADP + 13 Phosphate + 13 H+ + PAS_chr4_0471_M9_misf  (endoplasmic reticulum)

14694. PAS chr4 0471 M9 ERAD2B
   PAS_chr4_0471_M9_misf → PAS_chr4_0471_M9_misf_G1  (endoplasmic reticulum)

14695. PAS_chr4_0471_M9_ER demanosylation_s_ERAD3A_sec_Mns1p_complex
   H2O + PAS_chr4_0471_M9_misf_G1 → D-Mannose + PAS_chr4_0471_M9_misf_G2  (endoplasmic reticulum)

14696. PAS_chr4_0471_M9_ERNG_FL_NG_Htm1p_Pdi1P complex ER demanosylation
   H2O + PAS_chr4_0471_M9_misf_G2 → D-Mannose + PAS_chr4_0471_M9_misf_G3  (endoplasmic reticulum)

14697. PAS chr4 0471 M9 GPImisfoldII
   PAS_chr4_0471_M9_misf_G3 → PAS_chr4_0471_M9_misf_G4  (endoplasmic reticulum)

14698. PAS chr4 0471 M9 sec Ubc6p Ubc7p Hrd1p Hrd3p Der1p complex
   PAS_chr4_0471_M9_misf_G4 → PAS_chr4_0471_M9_misf_G5  (endoplasmic reticulum)

14699. PAS chr4 0471 M9 ERADM2 sec Ubc6p Ubc7p Doa10p complex
   PAS_chr4_0471_M9_misf_G4 → PAS_chr4_0471_M9_misf_G5  (endoplasmic reticulum)

14700. PAS chr4 0471 M9 cycle accumulation
   PAS_chr4_0471_M9_misf → PAS_chr4_0471_M9_misf2  (endoplasmic reticulum)

14701. PAS chr4 0471 M9 cycle accumulation sec acc kar2p complex
   130 ATP + 130 H2O + PAS_chr4_0471_M9_misf2 → 130 ADP + 130 Phosphate + 130 H+ + PAS_chr4_0471_M9_misfolding_acc  (endoplasmic reticulum)

14702. PAS_chr4_0478 folding into c
   PAS_chr4_0478_peptide → PAS_chr4_0478_folding  (cytoplasm)

14703. PAS_chr4_0478 Misfolding
   PAS_chr4_0478_folding → PAS_chr4_0478_misfolding  (cytoplasm)

14704. PAS_chr4_0478 Misfolding
   PAS_chr4_0478_misfolding → PAS_chr4_0478_subunit  (cytoplasm)

14705. r_PAS_chr4_0478_subunit_degradation
   1257 H2O + 1257 ATP + PAS_chr4_0478_subunit → 1257 H+ + 1257 Phosphate + 41 L-Glutamine + 69 L-Glutamate + 1257 ADP + 21 L-Methionine + 78 L-Serine + 22 L-Alanine + 60 L-Aspartate + 31 Glycine + 74 L-Asparagine + 40 L-Arginine + 7 L-Tryptophan + 55 L-Phenylalanine + 77 L-Lysine + 34 L-Tyrosine + 45 L-Threonine + 11 L-Cysteine + 115 L-Leucine + 21 L-Histidine + 50 L-Valine + 40 L-Proline + 77 L-Isoleucine  (cytoplasm)

14706. PAS_chr4_0488_Post_translation_PSTA_sec_RAC_complex
   PAS_chr4_0488_peptide → PAS_chr4_0488_translocate_1  (cytoplasm)

14707. PAS_chr4_0488_Post_translation_PSTA_sec_Ssa1_Ydj1_Snl1_complex
   H2O + ATP + PAS_chr4_0488_translocate_1 → H+ + Phosphate + ADP + PAS_chr4_0488_translocate_2  (cytoplasm)

14708. PAS_chr4_0488_Post_translation_PSTA_sec_SEC61SEC63C_complex
   PAS_chr4_0488_translocate_2 → PAS_chr4_0488_translocate_3  (cytoplasm)

14709. PAS_chr4_0488_ERNG_NG_OSTC_complex ER N-glycosylation
   (Glc)3(GlcNAc)2(Man)9(PP-Dol)1 + PAS_chr4_0488 → Dolichyl phosphate + PAS_chr4_0488_G3M9  (endoplasmic reticulum)

14710. PAS_chr4_0488_ERNG_FLI_NG_Cwh41p_complex ER Glycan trimming I
   H2O + PAS_chr4_0488_G3M9 → D-Glucose + PAS_chr4_0488_G2M9  (endoplasmic reticulum)

14711. PAS_chr4_0488_ERNG_FLII_NG_Rot2p_complex ER Glycan trimming II
   H2O + PAS_chr4_0488_G2M9 → D-Glucose + PAS_chr4_0488_G1M9  (endoplasmic reticulum)

14712. PAS_chr4_0488_ERNG_FLIII_NG_Rot2p_complex ER Glycan trimming III
   H2O + PAS_chr4_0488_G1M9 → D-Glucose + PAS_chr4_0488_M9  (endoplasmic reticulum)

14713. PAS_chr4_0488_ERNG_FLIV_NG_Mns1p_complex ER demanosylation I
   H2O + PAS_chr4_0488_M9 → D-Mannose + PAS_chr4_0488_M8  (endoplasmic reticulum)

14714. PAS_chr4_0488_M8_COPII_TransM_ERGL1B_sec_Sec12p_Sar1p_Sec23p_Sec24p_Bet1p_Bos1p_complex Pre budding complex forming for soluble proteins
   H2O + GTP + PAS_chr4_0488_M8 → Phosphate + H+ + GDP + PAS_chr4_0488_M8_COP_coated  (endoplasmic reticulum)

14715. PAS_chr4_0488_M8_COPII_TransM_ERGL1B_sec_Sec12p_Sar1p_Shl23p_Lst1p_Bet1p_Bos1p_complex Pre budding complex forming for soluble proteins
   H2O + GTP + PAS_chr4_0488_M8 → Phosphate + H+ + GDP + PAS_chr4_0488_M8_COP_coated  (endoplasmic reticulum)

14716. PAS chr4 0488 M9 ERAD misfold sec Kar2p complex
   7 ATP + 7 H2O + PAS_chr4_0488_M9 → 7 ADP + 7 Phosphate + 7 H+ + PAS_chr4_0488_M9_misf  (endoplasmic reticulum)

14717. PAS chr4 0488 M9 ERAD2B
   PAS_chr4_0488_M9_misf → PAS_chr4_0488_M9_misf_G1  (endoplasmic reticulum)

14718. PAS_chr4_0488_M9_ER demanosylation_s_ERAD3A_sec_Mns1p_complex
   H2O + PAS_chr4_0488_M9_misf_G1 → D-Mannose + PAS_chr4_0488_M9_misf_G2  (endoplasmic reticulum)

14719. PAS_chr4_0488_M9_ERNG_FL_NG_Htm1p_Pdi1P complex ER demanosylation
   H2O + PAS_chr4_0488_M9_misf_G2 → D-Mannose + PAS_chr4_0488_M9_misf_G3  (endoplasmic reticulum)

14720. PAS chr4 0488 M9 GPImisfoldII
   PAS_chr4_0488_M9_misf_G3 → PAS_chr4_0488_M9_misf_G4  (endoplasmic reticulum)

14721. PAS_chr4_0488_M9_Survaliancecplx formation of misfoled protein_Yos9p_Hrd3p_Hrd1p_Usa1p_Der1p
   PAS_chr4_0488_M9_misf_G4 → PAS_chr4_0488_M9_misf_G5  (endoplasmic reticulum)

14722. PAS chr4 0488 M9 cycle accumulation
   PAS_chr4_0488_M9_misf → PAS_chr4_0488_M9_misf2  (endoplasmic reticulum)

14723. PAS chr4 0488 M9 cycle accumulation sec acc kar2p complex
   70 ATP + 70 H2O + PAS_chr4_0488_M9_misf2 → 70 ADP + 70 Phosphate + 70 H+ + PAS_chr4_0488_M9_misfolding_acc  (endoplasmic reticulum)

14724. PAS_chr4_0508_Post_translation_PSTA_sec_RAC_complex
   PAS_chr4_0508_peptide → PAS_chr4_0508_translocate_1  (cytoplasm)

14725. PAS_chr4_0508_Post_translation_PSTA_sec_Ssa1_Ydj1_Snl1_complex
   H2O + ATP + PAS_chr4_0508_translocate_1 → H+ + Phosphate + ADP + PAS_chr4_0508_translocate_2  (cytoplasm)

14726. PAS_chr4_0508_Post_translation_PSTA_sec_SEC61SEC63C_complex
   PAS_chr4_0508_translocate_2 → PAS_chr4_0508_translocate_3  (cytoplasm)

14727. PAS_chr4_0508_ERNG_NG_OSTC_complex ER N-glycosylation
   6 (Glc)3(GlcNAc)2(Man)9(PP-Dol)1 + PAS_chr4_0508 → 6 Dolichyl phosphate + PAS_chr4_0508_G3M9  (endoplasmic reticulum)

14728. PAS_chr4_0508_ERNG_FLI_NG_Cwh41p_complex ER Glycan trimming I
   6 H2O + PAS_chr4_0508_G3M9 → 6 D-Glucose + PAS_chr4_0508_G2M9  (endoplasmic reticulum)

14729. PAS_chr4_0508_ERNG_FLII_NG_Rot2p_complex ER Glycan trimming II
   6 H2O + PAS_chr4_0508_G2M9 → 6 D-Glucose + PAS_chr4_0508_G1M9  (endoplasmic reticulum)

14730. PAS_chr4_0508_ERNG_FLIII_NG_Rot2p_complex ER Glycan trimming III
   6 H2O + PAS_chr4_0508_G1M9 → 6 D-Glucose + PAS_chr4_0508_M9  (endoplasmic reticulum)

14731. PAS_chr4_0508_ERNG_FLIV_NG_Mns1p_complex ER demanosylation I
   6 H2O + PAS_chr4_0508_M9 → 6 D-Mannose + PAS_chr4_0508_M8  (endoplasmic reticulum)

14732. PAS_chr4_0508_M8_COPII_TransM_ERGL1B_sec_Sec12p_Sar1p_Sec23p_Sec24p_Bet1p_Bos1p_complex Pre budding complex forming for soluble proteins
   H2O + GTP + PAS_chr4_0508_M8 → Phosphate + H+ + GDP + PAS_chr4_0508_M8_COP_coated  (endoplasmic reticulum)

14733. PAS_chr4_0508_M8_COPII_TransM_ERGL1B_sec_Sec12p_Sar1p_Shl23p_Lst1p_Bet1p_Bos1p_complex Pre budding complex forming for soluble proteins
   H2O + GTP + PAS_chr4_0508_M8 → Phosphate + H+ + GDP + PAS_chr4_0508_M8_COP_coated  (endoplasmic reticulum)

14734. PAS chr4 0508 M9 ERAD misfold sec Kar2p complex
   16 ATP + 16 H2O + PAS_chr4_0508_M9 → 16 ADP + 16 Phosphate + 16 H+ + PAS_chr4_0508_M9_misf  (endoplasmic reticulum)

14735. PAS chr4 0508 M9 ERAD2B
   PAS_chr4_0508_M9_misf → PAS_chr4_0508_M9_misf_G1  (endoplasmic reticulum)

14736. PAS_chr4_0508_M9_ER demanosylation_s_ERAD3A_sec_Mns1p_complex
   6 H2O + PAS_chr4_0508_M9_misf_G1 → 6 D-Mannose + PAS_chr4_0508_M9_misf_G2  (endoplasmic reticulum)

14737. PAS_chr4_0508_M9_ERNG_FL_NG_Htm1p_Pdi1P complex ER demanosylation
   6 H2O + PAS_chr4_0508_M9_misf_G2 → 6 D-Mannose + PAS_chr4_0508_M9_misf_G3  (endoplasmic reticulum)

14738. PAS chr4 0508 M9 GPImisfoldII
   PAS_chr4_0508_M9_misf_G3 → PAS_chr4_0508_M9_misf_G4  (endoplasmic reticulum)

14739. PAS_chr4_0508_M9_Survaliancecplx formation of misfoled protein_Yos9p_Hrd3p_Hrd1p_Usa1p_Der1p
   PAS_chr4_0508_M9_misf_G4 → PAS_chr4_0508_M9_misf_G5  (endoplasmic reticulum)

14740. PAS chr4 0508 M9 cycle accumulation
   PAS_chr4_0508_M9_misf → PAS_chr4_0508_M9_misf2  (endoplasmic reticulum)

14741. PAS chr4 0508 M9 cycle accumulation sec acc kar2p complex
   160 ATP + 160 H2O + PAS_chr4_0508_M9_misf2 → 160 ADP + 160 Phosphate + 160 H+ + PAS_chr4_0508_M9_misfolding_acc  (endoplasmic reticulum)

14742. PAS_chr4_0514_Post_translation_PSTA_sec_RAC_complex
   PAS_chr4_0514_peptide → PAS_chr4_0514_translocate_1  (cytoplasm)

14743. PAS_chr4_0514_Post_translation_PSTA_sec_Ssa1_Ydj1_Snl1_complex
   H2O + ATP + PAS_chr4_0514_translocate_1 → H+ + Phosphate + ADP + PAS_chr4_0514_translocate_2  (cytoplasm)

14744. PAS_chr4_0514_Post_translation_PSTA_sec_SEC61SEC63C_complex
   PAS_chr4_0514_translocate_2 → PAS_chr4_0514_translocate_3  (cytoplasm)

14745. PAS_chr4_0514_ERNG_NG_OSTC_complex ER N-glycosylation
   2 (Glc)3(GlcNAc)2(Man)9(PP-Dol)1 + PAS_chr4_0514 → 2 Dolichyl phosphate + PAS_chr4_0514_G3M9  (endoplasmic reticulum)

14746. PAS_chr4_0514_ERNG_FLI_NG_Cwh41p_complex ER Glycan trimming I
   2 H2O + PAS_chr4_0514_G3M9 → 2 D-Glucose + PAS_chr4_0514_G2M9  (endoplasmic reticulum)

14747. PAS_chr4_0514_ERNG_FLII_NG_Rot2p_complex ER Glycan trimming II
   2 H2O + PAS_chr4_0514_G2M9 → 2 D-Glucose + PAS_chr4_0514_G1M9  (endoplasmic reticulum)

14748. PAS_chr4_0514_ERNG_FLIII_NG_Rot2p_complex ER Glycan trimming III
   2 H2O + PAS_chr4_0514_G1M9 → 2 D-Glucose + PAS_chr4_0514_M9  (endoplasmic reticulum)

14749. PAS_chr4_0514_ERNG_FLIV_NG_Mns1p_complex ER demanosylation I
   2 H2O + PAS_chr4_0514_M9 → 2 D-Mannose + PAS_chr4_0514_M8  (endoplasmic reticulum)

14750. PAS_chr4_0514_M8_COPII_TransM_ERGL1B_sec_Sec12p_Sar1p_Sec23p_Sec24p_Bet1p_Bos1p_complex Pre budding complex forming for soluble proteins
   H2O + GTP + PAS_chr4_0514_M8 → Phosphate + H+ + GDP + PAS_chr4_0514_M8_COP_coated  (endoplasmic reticulum)

14751. PAS_chr4_0514_M8_COPII_TransM_ERGL1B_sec_Sec12p_Sar1p_Shl23p_Lst1p_Bet1p_Bos1p_complex Pre budding complex forming for soluble proteins
   H2O + GTP + PAS_chr4_0514_M8 → Phosphate + H+ + GDP + PAS_chr4_0514_M8_COP_coated  (endoplasmic reticulum)

14752. PAS chr4 0514 M9 ERAD misfold sec Kar2p complex
   13 ATP + 13 H2O + PAS_chr4_0514_M9 → 13 ADP + 13 Phosphate + 13 H+ + PAS_chr4_0514_M9_misf  (endoplasmic reticulum)

14753. PAS chr4 0514 M9 ERAD2B
   PAS_chr4_0514_M9_misf → PAS_chr4_0514_M9_misf_G1  (endoplasmic reticulum)

14754. PAS_chr4_0514_M9_ER demanosylation_s_ERAD3A_sec_Mns1p_complex
   2 H2O + PAS_chr4_0514_M9_misf_G1 → 2 D-Mannose + PAS_chr4_0514_M9_misf_G2  (endoplasmic reticulum)

14755. PAS_chr4_0514_M9_ERNG_FL_NG_Htm1p_Pdi1P complex ER demanosylation
   2 H2O + PAS_chr4_0514_M9_misf_G2 → 2 D-Mannose + PAS_chr4_0514_M9_misf_G3  (endoplasmic reticulum)

14756. PAS chr4 0514 M9 GPImisfoldII
   PAS_chr4_0514_M9_misf_G3 → PAS_chr4_0514_M9_misf_G4  (endoplasmic reticulum)

14757. PAS_chr4_0514_M9_Survaliancecplx formation of misfoled protein_Yos9p_Hrd3p_Hrd1p_Usa1p_Der1p
   PAS_chr4_0514_M9_misf_G4 → PAS_chr4_0514_M9_misf_G5  (endoplasmic reticulum)

14758. PAS chr4 0514 M9 cycle accumulation
   PAS_chr4_0514_M9_misf → PAS_chr4_0514_M9_misf2  (endoplasmic reticulum)

14759. PAS chr4 0514 M9 cycle accumulation sec acc kar2p complex
   130 ATP + 130 H2O + PAS_chr4_0514_M9_misf2 → 130 ADP + 130 Phosphate + 130 H+ + PAS_chr4_0514_M9_misfolding_acc  (endoplasmic reticulum)

14760. PAS_chr4_0522 folding into c
   PAS_chr4_0522_peptide → PAS_chr4_0522_folding  (cytoplasm)

14761. PAS_chr4_0522 Misfolding
   PAS_chr4_0522_folding → PAS_chr4_0522_misfolding  (cytoplasm)

14762. PAS_chr4_0522 Misfolding
   PAS_chr4_0522_misfolding → PAS_chr4_0522_subunit  (cytoplasm)

14763. r_PAS_chr4_0522_subunit_degradation
   525 H2O + 525 ATP + PAS_chr4_0522_subunit → 525 H+ + 525 Phosphate + 17 L-Glutamine + 34 L-Glutamate + 525 ADP + 9 L-Methionine + 22 L-Serine + 31 L-Alanine + 20 L-Aspartate + 23 Glycine + 19 L-Asparagine + 11 L-Arginine + L-Tryptophan + 15 L-Phenylalanine + 42 L-Lysine + 17 L-Tyrosine + 17 L-Threonine + 3 L-Cysteine + 40 L-Leucine + 7 L-Histidine + 31 L-Valine + 27 L-Proline + 19 L-Isoleucine  (cytoplasm)

14764. PAS_chr4_0544 signal peptide recognition
   PAS_chr4_0544_peptide → PAS_chr4_0544_translocate_1  (cytoplasm)

14765. PAS_chr4_0544 signal peptide recognition
   PAS_chr4_0544_translocate_1 → PAS_chr4_0544_translocate_2  (cytoplasm)

14766. Biding of PAS_chr4_0544-SRPC-SRC to the translocator SEC61C SRCPC and SRC dissociation
   2 H2O + 2 GTP + PAS_chr4_0544_translocate_2 → H+ + 2 Phosphate + 2 GDP + PAS_chr4_0544_translocate_3  (cytoplasm)

14767. Biding of PAS_chr4_0544-SRPC-SRC to the translocator SEC61C alternative SRCPC and SRC dissociation
   2 H2O + 2 GTP + PAS_chr4_0544_translocate_2 → H+ + 2 Phosphate + 2 GDP + PAS_chr4_0544_translocate_3  (cytoplasm)

14768. PAS_chr4_0544_ERNG_NG_OSTC_complex ER N-glycosylation
   (Glc)3(GlcNAc)2(Man)9(PP-Dol)1 + PAS_chr4_0544 → Dolichyl phosphate + PAS_chr4_0544_G3M9  (endoplasmic reticulum)

14769. PAS_chr4_0544_ERNG_FLI_NG_Cwh41p_complex ER Glycan trimming I
   H2O + PAS_chr4_0544_G3M9 → D-Glucose + PAS_chr4_0544_G2M9  (endoplasmic reticulum)

14770. PAS_chr4_0544_ERNG_FLII_NG_Rot2p_complex ER Glycan trimming II
   H2O + PAS_chr4_0544_G2M9 → D-Glucose + PAS_chr4_0544_G1M9  (endoplasmic reticulum)

14771. PAS_chr4_0544_ERNG_FLIII_NG_Rot2p_complex ER Glycan trimming III
   H2O + PAS_chr4_0544_G1M9 → D-Glucose + PAS_chr4_0544_M9  (endoplasmic reticulum)

14772. PAS_chr4_0544_ERNG_FLIV_NG_Mns1p_complex ER demanosylation I
   H2O + PAS_chr4_0544_M9 → D-Mannose + PAS_chr4_0544_M8  (endoplasmic reticulum)

14773. PAS_chr4_0544_M8_COPII_TransM_ERGL1B_sec_Sec12p_Sar1p_Sec23p_Sec24p_Bet1p_Bos1p_complex Pre budding complex forming for soluble proteins
   H2O + GTP + PAS_chr4_0544_M8 → Phosphate + H+ + GDP + PAS_chr4_0544_M8_COP_coated  (endoplasmic reticulum)

14774. PAS_chr4_0544_M8_COPII_TransM_ERGL1B_sec_Sec12p_Sar1p_Shl23p_Lst1p_Bet1p_Bos1p_complex Pre budding complex forming for soluble proteins
   H2O + GTP + PAS_chr4_0544_M8 → Phosphate + H+ + GDP + PAS_chr4_0544_M8_COP_coated  (endoplasmic reticulum)

14775. PAS chr4 0544 M9 ERAD misfold sec Kar2p complex
   13 ATP + 13 H2O + PAS_chr4_0544_M9 → 13 ADP + 13 Phosphate + 13 H+ + PAS_chr4_0544_M9_misf  (endoplasmic reticulum)

14776. PAS chr4 0544 M9 ERAD2B
   PAS_chr4_0544_M9_misf → PAS_chr4_0544_M9_misf_G1  (endoplasmic reticulum)

14777. PAS_chr4_0544_M9_ER demanosylation_s_ERAD3A_sec_Mns1p_complex
   H2O + PAS_chr4_0544_M9_misf_G1 → D-Mannose + PAS_chr4_0544_M9_misf_G2  (endoplasmic reticulum)

14778. PAS_chr4_0544_M9_ERNG_FL_NG_Htm1p_Pdi1P complex ER demanosylation
   H2O + PAS_chr4_0544_M9_misf_G2 → D-Mannose + PAS_chr4_0544_M9_misf_G3  (endoplasmic reticulum)

14779. PAS chr4 0544 M9 GPImisfoldII
   PAS_chr4_0544_M9_misf_G3 → PAS_chr4_0544_M9_misf_G4  (endoplasmic reticulum)

14780. PAS chr4 0544 M9 sec Ubc6p Ubc7p Hrd1p Hrd3p Der1p complex
   PAS_chr4_0544_M9_misf_G4 → PAS_chr4_0544_M9_misf_G5  (endoplasmic reticulum)

14781. PAS chr4 0544 M9 ERADM2 sec Ubc6p Ubc7p Doa10p complex
   PAS_chr4_0544_M9_misf_G4 → PAS_chr4_0544_M9_misf_G5  (endoplasmic reticulum)

14782. PAS chr4 0544 M9 cycle accumulation
   PAS_chr4_0544_M9_misf → PAS_chr4_0544_M9_misf2  (endoplasmic reticulum)

14783. PAS chr4 0544 M9 cycle accumulation sec acc kar2p complex
   130 ATP + 130 H2O + PAS_chr4_0544_M9_misf2 → 130 ADP + 130 Phosphate + 130 H+ + PAS_chr4_0544_M9_misfolding_acc  (endoplasmic reticulum)

14784. PAS_chr4_0550 folding into c
   PAS_chr4_0550_peptide → PAS_chr4_0550_folding  (cytoplasm)

14785. PAS_chr4_0550 Misfolding
   PAS_chr4_0550_folding → PAS_chr4_0550_misfolding  (cytoplasm)

14786. PAS_chr4_0550 Misfolding
   PAS_chr4_0550_misfolding → PAS_chr4_0550_subunit  (cytoplasm)

14787. r_PAS_chr4_0550_subunit_degradation
   426 H2O + 426 ATP + PAS_chr4_0550_subunit → 426 H+ + 426 Phosphate + 4 L-Glutamine + 27 L-Glutamate + 426 ADP + 3 L-Methionine + 25 L-Serine + 23 L-Alanine + 18 L-Aspartate + 23 Glycine + 18 L-Asparagine + 16 L-Arginine + 2 L-Tryptophan + 12 L-Phenylalanine + 23 L-Lysine + 9 L-Tyrosine + 15 L-Threonine + 3 L-Cysteine + 34 L-Leucine + 5 L-Histidine + 23 L-Valine + 18 L-Proline + 28 L-Isoleucine  (cytoplasm)

14788. PAS_chr4_0576 folding into c
   PAS_chr4_0576_peptide → PAS_chr4_0576_folding  (cytoplasm)

14789. PAS_chr4_0576 Misfolding
   PAS_chr4_0576_folding → PAS_chr4_0576_misfolding  (cytoplasm)

14790. PAS_chr4_0576 Misfolding
   PAS_chr4_0576_misfolding → PAS_chr4_0576_subunit  (cytoplasm)

14791. r_PAS_chr4_0576_subunit_degradation
   465 H2O + 465 ATP + PAS_chr4_0576_subunit → 465 H+ + 465 Phosphate + 5 L-Glutamine + 21 L-Glutamate + 465 ADP + 7 L-Methionine + 17 L-Serine + 25 L-Alanine + 24 L-Aspartate + 40 Glycine + 11 L-Asparagine + 11 L-Arginine + 9 L-Tryptophan + 16 L-Phenylalanine + 28 L-Lysine + 12 L-Tyrosine + 22 L-Threonine + 12 L-Cysteine + 23 L-Leucine + 13 L-Histidine + 24 L-Valine + 17 L-Proline + 22 L-Isoleucine  (cytoplasm)

14792. PAS_chr4_0578 folding into c
   PAS_chr4_0578_peptide → PAS_chr4_0578_folding  (cytoplasm)

14793. PAS_chr4_0578 Misfolding
   PAS_chr4_0578_folding → PAS_chr4_0578_misfolding  (cytoplasm)

14794. PAS_chr4_0578 Misfolding
   PAS_chr4_0578_misfolding → PAS_chr4_0578_subunit  (cytoplasm)

14795. r_PAS_chr4_0578_subunit_degradation
   391 H2O + 391 ATP + PAS_chr4_0578_subunit → 391 H+ + 391 Phosphate + 11 L-Glutamine + 22 L-Glutamate + 391 ADP + 6 L-Methionine + 25 L-Serine + 14 L-Alanine + 19 L-Aspartate + 21 Glycine + 19 L-Asparagine + 12 L-Arginine + 3 L-Tryptophan + 8 L-Phenylalanine + 16 L-Lysine + 3 L-Tyrosine + 15 L-Threonine + 8 L-Cysteine + 26 L-Leucine + 8 L-Histidine + 27 L-Valine + 19 L-Proline + 20 L-Isoleucine  (cytoplasm)

14796. PAS_chr4_0579_Post_translation_PSTA_sec_RAC_complex
   PAS_chr4_0579_peptide → PAS_chr4_0579_translocate_1  (cytoplasm)

14797. PAS_chr4_0579_Post_translation_PSTA_sec_Ssa1_Ydj1_Snl1_complex
   H2O + ATP + PAS_chr4_0579_translocate_1 → H+ + Phosphate + ADP + PAS_chr4_0579_translocate_2  (cytoplasm)

14798. PAS_chr4_0579_Post_translation_PSTA_sec_SEC61SEC63C_complex
   PAS_chr4_0579_translocate_2 → PAS_chr4_0579_translocate_3  (cytoplasm)

14799. PAS_chr4_0579_ERNG_NG_OSTC_complex ER N-glycosylation
   (Glc)3(GlcNAc)2(Man)9(PP-Dol)1 + PAS_chr4_0579 → Dolichyl phosphate + PAS_chr4_0579_G3M9  (endoplasmic reticulum)

14800. PAS_chr4_0579_ERNG_FLI_NG_Cwh41p_complex ER Glycan trimming I
   H2O + PAS_chr4_0579_G3M9 → D-Glucose + PAS_chr4_0579_G2M9  (endoplasmic reticulum)

14801. PAS_chr4_0579_ERNG_FLII_NG_Rot2p_complex ER Glycan trimming II
   H2O + PAS_chr4_0579_G2M9 → D-Glucose + PAS_chr4_0579_G1M9  (endoplasmic reticulum)

14802. PAS_chr4_0579_ERNG_FLIII_NG_Rot2p_complex ER Glycan trimming III
   H2O + PAS_chr4_0579_G1M9 → D-Glucose + PAS_chr4_0579_M9  (endoplasmic reticulum)

14803. PAS_chr4_0579_ERNG_FLIV_NG_Mns1p_complex ER demanosylation I
   H2O + PAS_chr4_0579_M9 → D-Mannose + PAS_chr4_0579_M8  (endoplasmic reticulum)

14804. PAS_chr4_0579_M8_s_COPII_normal_ERGL1A_sec_Sec12p_Sar1p_Sec23p_Sec24p_Erv29p_Bet1p_Bos1p_complex Pre budding complex forming for soluble proteins
   H2O + GTP + PAS_chr4_0579_M8 → Phosphate + H+ + GDP + PAS_chr4_0579_M8_COP_coated  (endoplasmic reticulum)

14805. PAS_chr4_0579_M8_s_COPII_normal_ERGL1A_sec_Sec12p_Sar1p_Shl23p_Lst1p_Erv29p_Bet1p_Bos1p_complex Pre budding complex forming for soluble proteins
   H2O + GTP + PAS_chr4_0579_M8 → Phosphate + H+ + GDP + PAS_chr4_0579_M8_COP_coated  (endoplasmic reticulum)

14806. PAS chr4 0579 M9 ERAD misfold sec Kar2p complex
   14 ATP + 14 H2O + PAS_chr4_0579_M9 → 14 ADP + 14 Phosphate + 14 H+ + PAS_chr4_0579_M9_misf  (endoplasmic reticulum)

14807. PAS chr4 0579 M9 ERAD2B
   PAS_chr4_0579_M9_misf → PAS_chr4_0579_M9_misf_G1  (endoplasmic reticulum)

14808. PAS_chr4_0579_M9_ER demanosylation_s_ERAD3A_sec_Mns1p_complex
   H2O + PAS_chr4_0579_M9_misf_G1 → D-Mannose + PAS_chr4_0579_M9_misf_G2  (endoplasmic reticulum)

14809. PAS_chr4_0579_M9_ERNG_FL_NG_Htm1p_Pdi1P complex ER demanosylation
   H2O + PAS_chr4_0579_M9_misf_G2 → D-Mannose + PAS_chr4_0579_M9_misf_G3  (endoplasmic reticulum)

14810. PAS chr4 0579 M9 GPImisfoldII
   PAS_chr4_0579_M9_misf_G3 → PAS_chr4_0579_M9_misf_G4  (endoplasmic reticulum)

14811. PAS_chr4_0579_M9_Survaliancecplx formation of misfoled protein_Yos9p_Hrd3p_Hrd1p_Usa1p_Der1p
   PAS_chr4_0579_M9_misf_G4 → PAS_chr4_0579_M9_misf_G5  (endoplasmic reticulum)

14812. PAS chr4 0579 M9 cycle accumulation
   PAS_chr4_0579_M9_misf → PAS_chr4_0579_M9_misf2  (endoplasmic reticulum)

14813. PAS chr4 0579 M9 cycle accumulation sec acc kar2p complex
   140 ATP + 140 H2O + PAS_chr4_0579_M9_misf2 → 140 ADP + 140 Phosphate + 140 H+ + PAS_chr4_0579_M9_misfolding_acc  (endoplasmic reticulum)

14814. PAS_chr4_0593 folding into c
   PAS_chr4_0593_peptide → PAS_chr4_0593_folding  (cytoplasm)

14815. PAS_chr4_0593 Misfolding
   PAS_chr4_0593_folding → PAS_chr4_0593_misfolding  (cytoplasm)

14816. PAS_chr4_0593 Misfolding
   PAS_chr4_0593_misfolding → PAS_chr4_0593_subunit  (cytoplasm)

14817. r_PAS_chr4_0593_subunit_degradation
   449 H2O + 449 ATP + PAS_chr4_0593_subunit → 449 H+ + 449 Phosphate + 6 L-Glutamine + 24 L-Glutamate + 449 ADP + 6 L-Methionine + 16 L-Serine + 28 L-Alanine + 25 L-Aspartate + 27 Glycine + 15 L-Asparagine + 18 L-Arginine + 3 L-Tryptophan + 10 L-Phenylalanine + 25 L-Lysine + 9 L-Tyrosine + 20 L-Threonine + 35 L-Leucine + 11 L-Histidine + 29 L-Valine + 16 L-Proline + 24 L-Isoleucine  (cytoplasm)

14818. PAS_chr4_0598_Post_translation_PSTA_sec_RAC_complex
   PAS_chr4_0598_peptide → PAS_chr4_0598_translocate_1  (cytoplasm)

14819. PAS_chr4_0598_Post_translation_PSTA_sec_Ssa1_Ydj1_Snl1_complex
   H2O + ATP + PAS_chr4_0598_translocate_1 → H+ + Phosphate + ADP + PAS_chr4_0598_translocate_2  (cytoplasm)

14820. PAS_chr4_0598_Post_translation_PSTA_sec_SEC61SEC63C_complex
   PAS_chr4_0598_translocate_2 → PAS_chr4_0598_translocate_3  (cytoplasm)

14821. PAS_chr4_0610_Post_translation_PSTA_sec_RAC_complex
   PAS_chr4_0610_peptide → PAS_chr4_0610_translocate_1  (cytoplasm)

14822. PAS_chr4_0610_Post_translation_PSTA_sec_Ssa1_Ydj1_Snl1_complex
   H2O + ATP + PAS_chr4_0610_translocate_1 → H+ + Phosphate + ADP + PAS_chr4_0610_translocate_2  (cytoplasm)

14823. PAS_chr4_0610_Post_translation_PSTA_sec_SEC61SEC63C_complex
   PAS_chr4_0610_translocate_2 → PAS_chr4_0610_translocate_3  (cytoplasm)

14824. PAS_chr4_0613 folding into c
   PAS_chr4_0613_peptide → PAS_chr4_0613_folding  (cytoplasm)

14825. PAS_chr4_0613 Misfolding
   PAS_chr4_0613_folding → PAS_chr4_0613_misfolding  (cytoplasm)

14826. PAS_chr4_0613 Misfolding
   PAS_chr4_0613_misfolding → PAS_chr4_0613_subunit  (cytoplasm)

14827. r_PAS_chr4_0613_subunit_degradation
   556 H2O + 556 ATP + PAS_chr4_0613_subunit → 556 H+ + 556 Phosphate + 8 L-Glutamine + 35 L-Glutamate + 556 ADP + 6 L-Methionine + 21 L-Serine + 16 L-Alanine + 25 L-Aspartate + 43 Glycine + 15 L-Asparagine + 17 L-Arginine + 5 L-Tryptophan + 17 L-Phenylalanine + 38 L-Lysine + 16 L-Tyrosine + 30 L-Threonine + 8 L-Cysteine + 38 L-Leucine + 11 L-Histidine + 35 L-Valine + 16 L-Proline + 29 L-Isoleucine  (cytoplasm)

14828. PAS_chr4_0621_Post_translation_PSTA_sec_RAC_complex
   PAS_chr4_0621_peptide → PAS_chr4_0621_translocate_1  (cytoplasm)

14829. PAS_chr4_0621_Post_translation_PSTA_sec_Ssa1_Ydj1_Snl1_complex
   H2O + ATP + PAS_chr4_0621_translocate_1 → H+ + Phosphate + ADP + PAS_chr4_0621_translocate_2  (cytoplasm)

14830. PAS_chr4_0621_Post_translation_PSTA_sec_SEC61SEC63C_complex
   PAS_chr4_0621_translocate_2 → PAS_chr4_0621_translocate_3  (cytoplasm)

14831. PAS_chr4_0621_ERNG_NG_OSTC_complex ER N-glycosylation
   3 (Glc)3(GlcNAc)2(Man)9(PP-Dol)1 + PAS_chr4_0621 → 3 Dolichyl phosphate + PAS_chr4_0621_G3M9  (endoplasmic reticulum)

14832. PAS_chr4_0621_ERNG_FLI_NG_Cwh41p_complex ER Glycan trimming I
   3 H2O + PAS_chr4_0621_G3M9 → 3 D-Glucose + PAS_chr4_0621_G2M9  (endoplasmic reticulum)

14833. PAS_chr4_0621_ERNG_FLII_NG_Rot2p_complex ER Glycan trimming II
   3 H2O + PAS_chr4_0621_G2M9 → 3 D-Glucose + PAS_chr4_0621_G1M9  (endoplasmic reticulum)

14834. PAS_chr4_0621_ERNG_FLIII_NG_Rot2p_complex ER Glycan trimming III
   3 H2O + PAS_chr4_0621_G1M9 → 3 D-Glucose + PAS_chr4_0621_M9  (endoplasmic reticulum)

14835. PAS_chr4_0621_ERNG_FLIV_NG_Mns1p_complex ER demanosylation I
   3 H2O + PAS_chr4_0621_M9 → 3 D-Mannose + PAS_chr4_0621_M8  (endoplasmic reticulum)

14836. PAS_chr4_0621_M8_s_COPII_normal_ERGL1A_sec_Sec12p_Sar1p_Sec23p_Sec24p_Erv29p_Bet1p_Bos1p_complex Pre budding complex forming for soluble proteins
   H2O + GTP + PAS_chr4_0621_M8 → Phosphate + H+ + GDP + PAS_chr4_0621_M8_COP_coated  (endoplasmic reticulum)

14837. PAS_chr4_0621_M8_s_COPII_normal_ERGL1A_sec_Sec12p_Sar1p_Shl23p_Lst1p_Erv29p_Bet1p_Bos1p_complex Pre budding complex forming for soluble proteins
   H2O + GTP + PAS_chr4_0621_M8 → Phosphate + H+ + GDP + PAS_chr4_0621_M8_COP_coated  (endoplasmic reticulum)

14838. PAS chr4 0621 M9 ERAD misfold sec Kar2p complex
   20 ATP + 20 H2O + PAS_chr4_0621_M9 → 20 ADP + 20 Phosphate + 20 H+ + PAS_chr4_0621_M9_misf  (endoplasmic reticulum)

14839. PAS chr4 0621 M9 ERAD2B
   PAS_chr4_0621_M9_misf → PAS_chr4_0621_M9_misf_G1  (endoplasmic reticulum)

14840. PAS_chr4_0621_M9_ER demanosylation_s_ERAD3A_sec_Mns1p_complex
   3 H2O + PAS_chr4_0621_M9_misf_G1 → 3 D-Mannose + PAS_chr4_0621_M9_misf_G2  (endoplasmic reticulum)

14841. PAS_chr4_0621_M9_ERNG_FL_NG_Htm1p_Pdi1P complex ER demanosylation
   3 H2O + PAS_chr4_0621_M9_misf_G2 → 3 D-Mannose + PAS_chr4_0621_M9_misf_G3  (endoplasmic reticulum)

14842. PAS chr4 0621 M9 GPImisfoldII
   PAS_chr4_0621_M9_misf_G3 → PAS_chr4_0621_M9_misf_G4  (endoplasmic reticulum)

14843. PAS_chr4_0621_M9_Survaliancecplx formation of misfoled protein_Yos9p_Hrd3p_Hrd1p_Usa1p_Der1p
   PAS_chr4_0621_M9_misf_G4 → PAS_chr4_0621_M9_misf_G5  (endoplasmic reticulum)

14844. PAS chr4 0621 M9 cycle accumulation
   PAS_chr4_0621_M9_misf → PAS_chr4_0621_M9_misf2  (endoplasmic reticulum)

14845. PAS chr4 0621 M9 cycle accumulation sec acc kar2p complex
   200 ATP + 200 H2O + PAS_chr4_0621_M9_misf2 → 200 ADP + 200 Phosphate + 200 H+ + PAS_chr4_0621_M9_misfolding_acc  (endoplasmic reticulum)

14846. PAS_chr4_0624 folding into c
   PAS_chr4_0624_peptide → PAS_chr4_0624_folding  (cytoplasm)

14847. PAS_chr4_0624 Misfolding
   PAS_chr4_0624_folding → PAS_chr4_0624_misfolding  (cytoplasm)

14848. PAS_chr4_0624 Misfolding
   PAS_chr4_0624_misfolding → PAS_chr4_0624_subunit  (cytoplasm)